Galactose metabolism in Yarrowia lipolytica
Subsystem of v4.1.2 (Halion1/dFBA-Y.lipo), a genome-scale metabolic model of Yarrowia lipolytica. It holds 13 reactions and 10 genes.

1. galactokinase, EC 2.7.1.6
   ATP + D-galactose => ADP + alpha-D-galactose 1-phosphate + H+  (cytoplasm)
   Genes: YALI0C13090g
   KEGG R01092
   Note: Reaction included due to orthology and bidirectional BLAST with S. cerevisiae gene, added by getModelFromHomology

2. galactose-1-phosphate uridylyltransferase, EC 2.7.7.12
   alpha-D-galactose 1-phosphate + H+ + UTP => diphosphate + UDP-D-galactose  (cytoplasm)
   Genes: YALI0F23947g
   KEGG R00502
   Note: Reaction included due to orthology and bidirectional BLAST with S. cerevisiae gene, added by getModelFromHomology

3. UDPglucose 4-epimerase, EC 5.1.3.2, 5.1.3.3
   UDP-D-glucose <=> UDP-D-galactose  (cytoplasm)
   Genes: YALI0E26829g
   Note: Reaction included due to orthology and bidirectional BLAST with S. cerevisiae gene, added by getModelFromHomology

4. UDPglucose--hexose-1-phosphate uridylyltransferase, EC 2.7.7.12
   alpha-D-galactose 1-phosphate + UDP-D-glucose <=> D-glucose 1-phosphate + UDP-D-galactose  (cytoplasm)
   Genes: YALI0F23947g
   KEGG R00955
   Note: Reaction included due to orthology and bidirectional BLAST with S. cerevisiae gene, added by getModelFromHomology

5. phosphoglucomutase, EC 5.4.2.2
   D-glucose 6-phosphate <=> D-glucose 1-phosphate  (cytoplasm)
   Genes: YALI0E02090g
   Evidence: PMID 18042468, 8119301
   KEGG R08639
   Note: Reaction included due to orthology and bidirectional BLAST with S. cerevisiae gene, added by getModelFromHomology

6. UTP-glucose-1-phosphate uridylyltransferase, EC 2.7.7.9
   D-glucose 1-phosphate + H+ + UTP <=> diphosphate + UDP-D-glucose  (cytoplasm)
   Genes: YALI0A02310g
   Evidence: PMID 7588797
   KEGG R00289
   Note: Reaction included due to orthology and bidirectional BLAST with S. cerevisiae gene, added by getModelFromHomology

7. hexokinase (D-fructose:ATP), EC 2.7.1.1
   ATP + D-fructose => ADP + D-fructose 6-phosphate + H+  (cytoplasm)
   Genes: YALI0B22308g
   KEGG R00760
   Note: Reaction included due to bidirectional BLAST with S. cerevisiae gene, added by getModelFromHomology

8. phosphofructokinase, EC 2.7.1.11
   ATP + D-fructose 6-phosphate => ADP + D-fructose 1,6-bisphosphate + H+  (cytoplasm)
   Genes: YALI0D16357g and YALI0D16357g
   Evidence: PMID 3007939
   KEGG R00756
   Note: Reaction included due to bidirectional BLAST with S. cerevisiae gene, added by getModelFromHomology

9. hexokinase (D-glucose:ATP), EC 2.7.1.1, 2.7.1.2
   ATP + D-glucose => ADP + D-glucose 6-phosphate + H+  (cytoplasm)
   Genes: YALI0B22308g or YALI0E15488g
   Evidence: PMID 6394965
   KEGG R00299
   Note: Reaction included due to bidirectional BLAST with S. cerevisiae gene, added by getModelFromHomology

10. hexokinase (D-mannose:ATP), EC 2.7.1.1
   ATP + D-mannose => ADP + D-mannose 6-phosphate + H+  (cytoplasm)
   Genes: YALI0B22308g
   KEGG R01326
   Note: Reaction included due to bidirectional BLAST with S. cerevisiae gene, added by getModelFromHomology

11. phosphofructokinase (s7p), EC 2.7.1.11
   ATP + sedoheptulose 7-phosphate => ADP + H+ + sedoheptulose 1,7-bisphosphate  (cytoplasm)
   Genes: YALI0D16357g and YALI0D16357g
   KEGG R01843
   Note: Reaction included due to bidirectional BLAST with S. cerevisiae gene, added by getModelFromHomology

12. phosphopentomutase, EC 5.4.2.2, 5.4.2.7
   alpha-D-ribose 1-phosphate <=> ribose-5-phosphate  (cytoplasm)
   Genes: YALI0E02090g or YALI0E02244g
   Note: Reaction included due to orthology and bidirectional BLAST with S. cerevisiae gene, added by getModelFromHomology

13. sucrose hydrolyzing enxyme, EC 3.2.1.26
   H2O + sucrose => D-fructose + D-glucose  (extracellular)
   Genes: YALI0E26719g
   KEGG R00801
   Note: Reaction included due to orthology and bidirectional BLAST with S. cerevisiae gene, added by getModelFromHomology

Genes: YALI0C13090g, YALI0F23947g, YALI0B22308g, YALI0E15488g, YALI0D16357g, YALI0E02090g, YALI0E02244g, YALI0E26719g, YALI0E26829g, YALI0A02310g